SRR9274918.asm1 (Gibbons-Lab/2021_microbiome_course_data), a genome-scale metabolic model of an organism or community that the file does not name: subsystems with one or two reactions
The model file names no subsystems; reactions are grouped by the subsystem or pathway that their identifiers have in BiGG, VMH, KEGG or MetaCyc, so a group may be only a fragment of its pathway.

1 2 Propanediol Catabolism
- (R)-Propane-1,2-diol → H2O + Propanal in the cytosol. R Propane 1 2 diol dehydratase, no gene assigned.

Pantothenate and CoA biosynthesis
- 2-Dehydropantoate ⇌ 3-Methyl-2-oxobutanoate + Formaldehyde in the cytosol. 2-dehydropantoate formaldehyde-lyase (3-methyl-2-oxobutanoate-forming) (EC 2.1.2.11, 4.1.2.12), no gene assigned.

Ubiquinone and other terpenoid-quinone biosynthesis
- 2-Oxoglutarate + H+ + Isochorismate ⇌ 2-Succinyl-6-hydroxy-2,4-cyclohexadiene-1-carboxylate + CO2 + Pyruvate in the cytosol. 2 succinyl 6 hydroxy 2 4 cyclohexadiene 1 carboxylate synthase (EC 2.2.1.9, 2.5.1.64, 4.1.1.71, 4.1.3.-, 4.2.99.20), no gene assigned.
- All-trans-Heptaprenyl diphosphate + Isopentenyl diphosphate → All-trans-Octaprenyl diphosphate + Diphosphate in the cytosol. R05611, no gene assigned.

Alanine, aspartate and glutamate metabolism
- 2-Oxoglutarate + Beta-Alanine ⇌ L-Glutamate + Malonate semialdehyde in the cytosol. 3-Aminopropanoate 2-oxoglutarate aminotransferase, encoded by k141_35_2.
- L-Aspartate + H+ → L-Alanine + CO2 in the cytosol. Aspartate 4-decarboxylase (EC 4.1.1.12), encoded by k141_12_14.

Aromatic Compounds Degradation, B Ketoadipate pathway
- 3-Oxoadipate + Succinyl-CoA → 3-Oxoadipyl-CoA + Succinate in the cytosol. 3-oxoadipate CoA-transferase (EC 2.8.3.6), no gene assigned.

Benzoate degradation
- CoA + 3-Oxoadipyl-CoA → Acetyl-CoA + Succinyl-CoA in the cytosol. 3-oxoadipyl-CoA thiolase (EC 2.3.1.16, 2.3.1.174), no gene assigned.

Urea cycle and metabolism of amino groups
- 4-Aminobutanal + H2O + NADP+ ⇌ 4-Aminobutanoate + 2 H+ + NADPH in the cytosol. 4-Aminobutyraldehyde:NAD+ oxidoreductase (EC 1.2.1.3), encoded by k141_45_26.

Aromatic Acid Breakdown
- 4-Hydroxyphenylacetaldehyde + H2O + NAD+ ⇌ 4-Hydroxyphenylacetate + 2 H+ + NADH in the cytosol. Aldehyde dehydrogenase  4 hydroxyphenylacetaldehyde  NAD (EC 1.2.1.53), encoded by k141_45_26.

Aminosugars metabolism
- N-Acetyl-D-glucosamine 6-phosphate ⇌ N-Acetyl-D-glucosamine 1-phosphate in the cytosol. Phosphoacetylglucosamine mutase (EC 5.4.2.3), encoded by k141_102_30.

Riboflavin metabolism
- FMN C17H19N4O9P + H2O → Phosphate + Riboflavin C17H20N4O6 in the cytosol. Acid phosphatase (FMN) (EC 3.1.3.102, 3.1.3.2), encoded by k141_93_19.
- 2 5 Diamino 6 hydroxy 4 5 phosphoribosylamino pyrimidine + H2O + H+ → 5-Amino-6-(5'-phosphoribosylamino)uracil + Ammonium in the cytosol. Diaminohydroxyphosphoribosylaminopyrimidine deaminase, encoded by k141_29_6.

Selenoamino acid metabolism
- O-Acetyl-L-serine + Selenide → Acetate + Selenocysteine in the cytosol. O3-Acetyl-L-serine acetate-lyase (adding hydrogen sulfide), cytosol (EC 2.5.1.47), encoded by k141_17_2.
- NADPH + Selenocysteine → L-Alanine + NADP+ + Selenide in the cytosol. Selenocysteine lyase (nadph), encoded by k141_94_18.

Alternate Carbon, Butanediol Metabolism
- R Acetoin + CoA + NAD+ → Acetaldehyde + Acetyl-CoA + H+ + NADH in the cytosol. Acetoin dehydrogenase, encoded by k141_91_6.

Pyruvate Met
- Acetyl phosphate + H2O → Acetate + H+ + Phosphate in the cytosol. Acylphosphatase (2) (EC 3.6.1.7), encoded by k141_1_38.

aminophosphonate metabolism
- 2-Aminoethylphosphonate + Pyruvate → Phosphonoacetaldehyde + L-Alanine + H+ in the cytosol. 2 aminoethylphosphonate pyruvate transaminase (EC 2.6.1.37), no gene assigned.

Coenzymes and prosthetic groups
- 5-amino-1-(5-phospho-D-ribosyl)imidazole + H2O → 4-Amino-5-hydroxymethyl-2-methylpyrimidine + Glycolaldehyde + 0.5 O2 + Phosphate in the cytosol. 4 amino 5 hydroxymethyl 2 methylpyrimidine synthetase, encoded by k141_25_72.

Amino acid metabolism: Cysteine and Methionine metabolism
- O Acetyl L homoserine + Hydrogen sulfide → Acetate + L-Homocysteine + H+ in the cytosol. O-aceytlhomoserine thiol lyase, encoded by k141_111_62.

IMP Biosynthesis
- 5-amino-1-(5-phospho-D-ribosyl)imidazole + CO2 ⇌ 5-amino-1-(5-phospho-D-ribosyl)imidazole-4-carboxylate + H+ in the cytosol. Phosphoribosylaminoimidazole carboxylase (EC 4.1.1.21), encoded by k141_45_31 or k141_45_32 or (k141_45_31 and k141_45_32).

Stickland Reaction
- (S)-3-Methyl-2-oxopentanoate + L-Glutamate ⇌ 2-Oxoglutarate + L-Isoleucine in the cytosol. Branched-chain-amino-acid transaminase, encoded by k141_94_1.
- 2-Oxoglutarate + D-Alanine ⇌ D-Glutamate + Pyruvate in the cytosol. D-alanine transaminase (EC 2.6.1.21), encoded by k141_115_7.

Glycerolipid metabolism
- D-Glyceraldehyde + H+ + NADPH ⇌ Glycerol + NADP+ in the cytosol. Alcohol dehydrogenase  glycerol  NADP (EC 1.1.1.2, 1.1.1.21, 1.1.1.372, 1.1.1.72), encoded by k141_1_40 or k141_45_14 or k141_86_24 or k141_93_25 or k141_97_34.
- D-Glyceraldehyde + H2O + NAD+ → (R)-Glycerate + 2 H+ + NADH in the cytosol. D-Glyceraldehyde dehydrogenase (EC 1.2.1.3), encoded by k141_45_26.

Lysine degradation
- H2O + (S)-Methylmalonate semialdehyde + NAD+ ⇌ 2 H+ + Methylmalonate + NADH in the cytosol. ALDH_1, no gene assigned.
- Glutaryl-CoA mitochondria ⇌ Crotonoyl-CoA + CO2 + H+ in the cytosol. GCDH, no gene assigned.

Other Amino Acid Metabolism
- Acetamide + H2O → Acetate + Ammonium in the cytosol. Amidase (EC 3.5.1.4), encoded by k141_80_10 or k141_98_6.
- Choline + NAD+ → Betaine aldehyde + H+ + NADH in the cytosol. Choline dehydrogenase (EC 1.1.1.1), encoded by k141_86_24 or k141_93_25.

Ubiquinone Biosynthesis
- 2-Demethylmenaquinone 8 + S-Adenosyl-L-methionine + H+ → S-Adenosyl-L-homocysteine + Menaquinol 8 in the cytosol. S-adenosylmethione:2-demthylmenaquinone methyltransferase (menaquinone 8), no gene assigned.

Phenylalanine, tyrosine and tryptophan biosynthesis
- Chorismate + Ammonium → Anthranilate + H2O + H+ + Pyruvate in the cytosol. Anthranilate synthase 2 (EC 4.1.3.27), encoded by k141_35_33 or k141_51_9 or (k141_35_33 and k141_51_9).

beta-Alanine metabolism
- Beta-Alanine + Pyruvate ⇌ L-Alanine + Malonate semialdehyde in the cytosol. B alanine pyruvate aminotransferase (EC 2.6.1.18), encoded by k141_35_2.

Cofactor and Prosthetic Group Biosynthesis, Pantothenate and CoA Biosynthesis
- ATP + H+ + Pantetheine 4'-phosphate → Dephospho-CoA + Diphosphate in the cytosol. ATP:pantetheine-4'-phosphate adenylyltransferase (EC 2.7.7.3), encoded by k141_98_9.

Alternate Carbon and Nitrogen source, Dipeptide Metabolism
- Beta Alaninamide + H2O → Beta-Alanine + Ammonium in the cytosol. Beta Alaninamide amidohydrolase, encoded by k141_98_6.

Cell Envelope Biosynthesis, Cellulose Metabolism
- Cellobiose + H2O → 2 D-Glucose in the periplasm. Beta glucosidase  periplasmic, encoded by k141_63_4.

Other function
- Choline + FAD → Betaine aldehyde + FADH2 in the cytosol. Choline dehydrogenase  FAD dependent (EC 1.1.99.1), encoded by k141_63_20.

Carbon metabolism
- Carbon monoxide + 2 Oxidized ferredoxin + H2O ⇌ CO2 + 2 Reduced ferredoxin + 2 H+ in the cytosol. MNXR26399, no gene assigned.

Alternate Carbon and Nitrogen source, Ectoine Metabolism
- L-2,4-Diaminobutanoate + 2-Oxoglutarate + H+ ⇌ L-Aspartate 4-semialdehyde + L-Glutamate in the cytosol. DABA aminotransferase, encoded by k141_35_2.

One carbon pool by folate
- 7,8-Dihydrofolate + H+ + NADH → NAD+ + 5,6,7,8-Tetrahydrofolate in the cytosol. Dihydrofolate reductase (NAD+) (EC 1.5.1.3), encoded by k141_93_17.
- S Aminomethyldihydrolipoylprotein CH6NS2X + 5,6,7,8-Tetrahydrofolate → Dihydrolipolprotein H2S2X + 5,10-Methylenetetrahydrofolate + Ammonium in the cytosol. Glycine cleavage complex (EC 2.1.2.10), no gene assigned.

Alternate Carbon, Ascorbate and Aldarate Metabolism
- 2,5-diketo-D-gluconate + H+ + NADPH → 2-Dehydro-D-gluconate + NADP+ in the cytosol. 2 5 diketo D gluconate reductase, encoded by k141_1_40.

NAD Metabolism
- Deamino-NAD+ + H2O → AMP + 2 H+ + Nicotinate D-ribonucleotide in the cytosol. Deamino-NAD+ nucleotidohydrolase (EC 3.6.1.22, 3.6.1.9), encoded by k141_97_64.
- ATP + Deamino-NAD+ + L-Glutamine + H2O → AMP + L-Glutamate + H+ + NAD+ + Diphosphate in the cytosol. Nicotinate-mononucleotide adenylyltransferase (EC 6.3.5.1), encoded by k141_111_41.

Methionine Salvage
- 2,3-diketo-5-methylthio-1-phosphopentane + H2O → 1,2-Dihydroxy-5-(methylthio)pent-1-en-3-one + Phosphate in the cytosol. Enolase-phosphatase E1 (EC 3.1.3.77), no gene assigned.

Cholesterol metabolism
- Farnesyl diphosphate + Isopentenyl diphosphate → Geranylgeranyl diphosphate + Diphosphate in the cytosol. Farnesyltranstransferase (EC 2.5.1.29), encoded by k141_115_2 or k141_25_58.
- Acetoacetyl-CoA + Acetyl-CoA + H2O → CoA + H+ + Hydroxymethylglutaryl CoA in the cytosol. Hydroxymethylglutaryl CoA synthase (EC 2.3.3.10), no gene assigned.

Energy Production and Conversion
- Glyceraldehyde 3-phosphate + NAD+ + Phosphate → 3-Phospho-D-glyceroyl phosphate + NADH + H+ in the cytosol. Glyceraldehyde-3-phosphate dehydrogenase, encoded by k141_57_29.
- ATP + D-Ribulose → ADP + D-Ribulose 5-phosphate + H+ in the cytosol. D-ribulokinase (reversible), no gene assigned.

Glucan Metabolism
- Beta-1,3/1,4-glucan (Barley, n=4, Glc beta1->3,4 Glc) + 3 H2O → 4 D-Glucose in the cytosol. Glucan hydrolysis by beta-1,4- and beta-1,3 glucosidase, encoded by k141_63_4.
- Beta-1,3/1,4-glucan (Barley, n=6, Glc beta1->3,4 Glc) + 5 H2O → 6 D-Glucose in the cytosol. Glucan hydrolysis by beta-1,4- and beta-1,3 glucosidase, encoded by k141_63_4.

Glutathione metabolism
- 2 Reduced glutathione + Hydrogen peroxide → Oxidized glutathione + 2 H2O in the cytosol. Glutathione peridoxase (EC 1.11.1.9), encoded by k141_35_10.

Phenylacetyl-CoA pathway
- (3S)-3-Hydroxyadipyl-CoA → Hydrogen + 3-Oxoadipyl-CoA in the cytosol. 3-hydroxyadipyl-CoA dehydrogenase, encoded by k141_25_15.

Sulfite metabolism
- Mercaptopyruvate + Sulfite → Pyruvate + Thiosulfate in the cytosol. 3-Mercaptopyruvate:Cyanide Sulfurtransferase, no gene assigned.

Aromatic Compounds Degradation, Toluene Pathway
- 4-Hydroxy-2-oxohexanoic acid → Propanal + Pyruvate in the cytosol. 4-hydroxy-2-oxopentanoate aldolase(p-xylene) (EC 4.1.2.n4, 4.1.3.39, 4.1.3.43), no gene assigned.

Citrate cycle (TCA cycle)
- Isocitrate + NAD+ ⇌ 2-Oxoglutarate + CO2 + NADH in the cytosol. Isocitrate dehydrogenase (NAD) (EC 1.1.1.286, 1.1.1.41), encoded by k141_97_68.

Fatty acid elongation
- Acetyl-CoA + 20 H+ + 7 Malonyl CoA + 14 NADPH → 7 CO2 + 8 CoA + 6 H2O + Hexadecanoate (n-C16:0) + 14 NADP+ in the cytosol. B-ketoacyl synthetase (palmitate, n-C16:0) (EC 2.3.1.41, 2.3.1.85), encoded by k141_113_39.

L-alpha-aminoadipic acid (L-AAA) biosynthesis
- 2-Oxoglutarate + L-Lysine ⇌ L 2 Aminoadipate 6 semialdehyde + L-Glutamate in the cytosol. R00457, no gene assigned.

Laminarine Metabolism
- H2O + Laminaribiose → 2 D-Glucose in the cytosol. Laminaribiase, encoded by k141_63_4.

Alternate Carbon
- D-Mannose ⇌ D-Glucose in the cytosol. Manose epimerase, encoded by k141_57_1.

Terpenoid backbone biosynthesis
- 2-C-methyl-D-erythritol 2,4-cyclodiphosphate + Reduced ferredoxin + H+ ⇌ Oxidized ferredoxin + 1-hydroxy-2-methyl-2-(E)-butenyl 4-diphosphate + H2O in the cytosol. MECDPDH4E, encoded by k141_25_55.
- 2-C-methyl-D-erythritol 2,4-cyclodiphosphate + NADPH → 1-hydroxy-2-methyl-2-(E)-butenyl 4-diphosphate + H2O + NADP+ in the cytosol. 2C-methyl-D-erythritol 2,4 cyclodiphosphate dehydratase, encoded by k141_25_55.

Cysteine and methionine metabolism
- L-Methionine ⇌ D-Methionine in the cytosol. METRR, no gene assigned.

Inositol phosphate metabolism
- D-Glucose 6-phosphate ⇌ 1D-myo-Inositol 3-phosphate in the cytosol. 1D-myo-inositol-3-phosphate lyase (isomerizing) (EC 5.5.1.4), no gene assigned.
- H2O + 1D-myo-Inositol 3-phosphate → Myo-Inositol + Phosphate in the cytosol. 1D-myo-Inositol 3-phosphate phosphohydrolase (EC 3.1.3.25), encoded by k141_55_37.

Inositol Metabolism
- CoA + Malonate semialdehyde + NAD+ → Acetyl-CoA + CO2 + NADH in the cytosol. Methylmalonate-semialdehyde dehydrogenase (malonic semialdehyde) (EC 1.2.1.18, 1.2.1.27), no gene assigned.

Propanoate metabolism
- CoA + (S)-Methylmalonate semialdehyde + NAD+ → CO2 + NADH + Propanoyl-CoA in the cytosol. (S)-Methylmalonate semialdehyde:NAD+ oxidoreductase (CoA-propanoylating) (EC 1.2.1.27), no gene assigned.
- ATP + Bicarbonate + Propanoyl-CoA → ADP + H+ + (S)-Methylmalonyl-CoA + Phosphate in the cytosol. Propionyl-CoA carboxylase (EC 6.4.1.3), encoded by k141_92_8 or (k141_92_7 and k141_92_8).

Mannitol Metabolism
- D-Mannitol + NAD+ → D-Fructose + H+ + NADH in the cytosol. Mannitol dehydrogenase (fructose) (EC 1.1.1.11, 1.1.1.67), encoded by k141_86_32.
- D-Mannitol + NAD+ ⇌ H+ + D-Mannose + NADH in the cytosol. Mannitol dehydrogenase (EC 1.1.1.255), encoded by k141_86_32.

Sulfur metabolism
- Methanethiol + 3 H2O + 3 NADP+ ⇌ 4 H+ + Methanesulfonate + 3 NADPH in the cytosol. Metanesulfonate reductase  NADPH2 (EC 1.8.2.2), no gene assigned.
- 2 H+ + Adenosine 3',5'-bisphosphate + Sulfate ⇌ H2O + 3'-Phosphoadenylyl sulfate in the cytosol. PAPSSH (EC 3.6.2.2), no gene assigned.

Channel-type facilitator
- Nitrite [cytosol] ⇌ Nitrite [extracellular space]. Nitrite transport, extracellular, no gene assigned.
- Zinc [extracellular space] → Zinc [cytosol]. Cation Diffusion Facilitator (Cdf) Tcdb:2.A.4.2.3, encoded by k141_115_24.

Other
- H+ + Ammonia ⇌ Ammonium in the cytosol. Ammomnium proton dissociation, spontaneous (no gene).

NO3 transport
- Nitrate [extracellular space] ⇌ Nitrate [cytosol]. Nitrate transport, extracellular, no gene assigned.

Biomass and maintenance functions
- ATP + H2O → ADP + H+ + Phosphate in the cytosol. Nucleoside-triphosphatase (ATP) (EC 3.6.1.15, 3.6.1.3, 3.6.1.5, 3.6.1.8, 3.6.3.1, 3.6.3.10, 3.6.3.11, 3.6.3.12, 3.6.3.14, 3.6.3.15, 3.6.3.16, 3.6.3.17, 3.6.3.18, 3.6.3.19, 3.6.3.2, 3.6.3.20, 3.6.3.21, 3.6.3.22, 3.6.3.23, 3.6.3.24, 3.6.3.25, 3.6.3.26, 3.6.3.27, 3.6.3.28, 3.6.3.29, 3.6.3.3, 3.6.3.30, 3.6.3.31, 3.6.3.32, 3.6.3.33, 3.6.3.34, 3.6.3.35, 3.6.3.36, 3.6.3.37, 3.6.3.38, 3.6.3.39, 3.6.3.4, 3.6.3.40, 3.6.3.41, 3.6.3.42, 3.6.3.43, 3.6.3.44, 3.6.3.46, 3.6.3.47, 3.6.3.48, 3.6.3.49, 3.6.3.5, 3.6.3.50, 3.6.3.51, 3.6.3.52, 3.6.3.53, 3.6.3.54, 3.6.3.6, 3.6.3.7, 3.6.3.8, 3.6.3.9, 3.6.4.1, 3.6.4.10, 3.6.4.11, 3.6.4.12, 3.6.4.13, 3.6.4.2, 3.6.4.3, 3.6.4.4, 3.6.4.5, 3.6.4.6, 3.6.4.7, 3.6.4.8, 3.6.4.9), encoded by k141_113_32.
- ATP + H2O → ADP + H+ + Phosphate in the cytosol. ATP maintenance requirement (EC 3.6.1.15, 3.6.1.3, 3.6.1.5), no gene assigned.

Nitrite metabolism
- Nitrate + Reduced thioredoxin → H2O + Nitrite + Oxidized thioredoxin in the cytosol. NTRARz, encoded by k141_35_10.

ORN transport
- ATP [cytosol] + H2O [cytosol] + Ornithine [extracellular space] → ADP [cytosol] + H+ [cytosol] + Ornithine [cytosol] + Phosphate [cytosol]. Ornithine transport via ABC system (EC 3.6.3.21), encoded by k141_25_36.

TCA cycle
- ATP + Bicarbonate + Pyruvate → ADP + H+ + Oxaloacetate + Phosphate in the cytosol. Pyruvate carboxylase (EC 6.4.1.1), encoded by k141_92_7.
- Dihydrolipoamide + NAD+ → H+ + Lipoamide + NADH in the cytosol. Pyruvate dehydrogenase (dihydrolipoamide dehydrogenase) reversible (EC 1.8.1.4), encoded by k141_41_13 or k141_8_25.

Gluconeogenesis
- H+ + Lipoamide + Pyruvate → S-Acetyldihydrolipoamide + CO2 in the cytosol. Pyruvate dehydrogenase (lipoamide) (EC 1.2.4.1), encoded by k141_8_25.
- S-Acetyldihydrolipoamide + CoA ⇌ Acetyl-CoA + Dihydrolipoamide in the cytosol. Pyruvate dehydrogenase (dihydrolipoamide) reversible (EC 2.3.1.12, 2.3.1.168), no gene assigned.

Vitamin B6 metabolism
- Pyridoxamine + Pyruvate ⇌ L-Alanine + Pyridoxal in the cytosol. Pyridoxamine-pyruvic transaminase, no gene assigned.
- H+ + NADPH + Pyridoxal → NADP+ + Pyridoxine in the cytosol. Pyridoxine:NADP+ 4-oxidoreductase (EC 1.1.1.65), encoded by k141_97_1.

Phenylalanine metabolism
- H2O + O2 + Phenethylamine → Hydrogen peroxide + Ammonium + Phenylacetaldehyde in the cytosol. Phenethylamine oxidase (EC 1.4.3.21, 1.4.3.22, 1.4.3.4, 1.4.3.6), no gene assigned.

Pyruvate metabolism/TCA Reactions
- Bicarbonate + Phosphoenolpyruvate → Oxaloacetate + Phosphate in the cytosol. Phosphoenolpyruvate carboxylase, encoded by k141_35_19.

Phosphonate and phosphate metabolism
- Phosphonoacetaldehyde + H2O + H+ + NAD+ → NADH + Phosphonoacetate in the cytosol. PHHL2, encoded by k141_45_26.
- H2O + Phosphonoacetate ⇌ Acetate + 3 H+ + Phosphate in the cytosol. PHHL, no gene assigned.

Calvin cycle/Pentose phosphate pathway
- D-Fructose 6-phosphate + Phosphate → Acetyl phosphate + D-Erythrose 4-phosphate + H2O in the cytosol. Phosphoketolase (fructose-6-phosphate utilizing), encoded by k141_111_34.

Inorganic polyphosphates metabolism
- 47 GDP + Polyphosphate 50 → 47 GTP + Inorganic triphosphate in the cytosol. Polyphosphate utilization  GDP dependent, encoded by k141_13_33.
- 47 ATP + Inorganic triphosphate ⇌ 47 ADP + Polyphosphate 50 in the cytosol. Polyphosphate kinase  PolyP synthesis, encoded by k141_13_33.

Translation
- Alpha-D-Ribose 5-phosphate + Uracil → H2O + Pseudouridine 5 phosphate in the cytosol. Pseudouridylate synthase, encoded by k141_102_43 or k141_25_81.

Raffinose Metabolism
- H2O + Raffinose → D-Fructose + Melibiose in the cytosol. Raffinose hydrolyzing enzyme (EC 3.2.1.26), encoded by k141_25_62.

Alternate Carbon source
- H2O + Raffinose → D-Fructose + Melibiose in the periplasm. Raffinose hydrolase (EC 3.2.1.26), encoded by k141_25_62.

Oxidoreduction of electron transfer metabolites
- H+ + NADPH + Succinyl-CoA ⇌ CoA + NADP+ + Succinic semialdehyde in the cytosol. Succinyl-coA reductase (NADPH) (EC 1.2.1.76), encoded by k141_86_24.

Thiamin Biosynthesis
- L-Cysteine + 1-deoxy-D-xylulose + L-Tyrosine → 4-Hydroxy-benzyl alcohol + 4-Methyl-5-(2-hydroxyethyl)-thiazole + CO2 + H2O + 2 H+ + Ammonium + Pyruvate in the cytosol. THZSN, encoded by k141_41_33.

Aminosugar metabolism
- H2O + UDP-N-acetyl-D-glucosamine ⇌ N-Acetyl-D-mannosamine + H+ + UDP in the cytosol. UDP-N-acetyl-D-glucosamine 2-epimerase (Hydrolysis) (EC 3.2.1.183, 5.1.3.14, 5.1.3.7), encoded by k141_77_10.
- UDP-N-acetyl-D-glucosamine ⇌ UDP-N-acetyl-D-galactosamine in the cytosol. UDP-N-acetylglucosamine 4-epimerase (EC 5.1.3.2, 5.1.3.7), encoded by k141_54_8.

Peptidoglycan Metabolism
- Undecaprenyl-diphospho-N-acetylmuramoyl-L-alanyl-gamma-D-glutamyl-L-lysyl-D-alanyl-D-alanine + UDP-N-acetyl-D-glucosamine → H+ + Undecaprenyl-diphospho-N-acetylmuramoyl-(N-acetylglucosamine)-L-alanyl-gamma-D-glutamyl-L-lysyl-D-alanyl-D-alanine + UDP in the cytosol. UDP-N-acetylglucosamine-N-acetylmuramyl-(pentapeptide)pyrophosphoryl-undecaprenol N-acetylglucosamine transferase (EC 2.4.1.227), encoded by k141_1_8.